One subsystem of blankName (saracardoso/Metabolic_Models), a genome-scale metabolic model of Homo sapiens: 84 reactions and 69 genes.

1. MAR07274, EC 2.4.1.258
   dolichyl-phosphate-D-mannose + G00006 -> dolichyl-phosphate + G10595 + H+  (endoplasmic reticulum)
   Genes: ALG3

2. MAR07261, EC 2.4.1.256
   dolichyl-phosphate + H2O -> dolichol + Pi  (endoplasmic reticulum)
   Genes: ALG10

3. Dolichol Diffusion, Human (Uterus), EC 3.6.1.43
   dolichol [endoplasmic reticulum] <-> dolichol [cytosol]

4. MAR07263, EC 2.7.1.108
   CTP + dolichol -> CDP + dolichyl-phosphate + H+  (cytosol)
   Genes: DOLK

5. MAR07264, EC 2.7.8.15
   dolichyl-phosphate + UDP-N-acetylglucosamine -> N-acetyl-D-glucosaminyldiphosphodolichol + UMP  (cytosol)
   Genes: DPAGT1

6. MAR07265, EC 2.4.1.141
   N-acetyl-D-glucosaminyldiphosphodolichol + UDP-N-acetylglucosamine -> H+ + N,N-chitobiosyldiphosphodolichol + UDP  (cytosol)
   Genes: ALG13 or ALG14

7. MAR07266, EC 2.4.1.142
   GDP-mannose + N,N-chitobiosyldiphosphodolichol -> beta-D-mannosyldiacetylchitobiosyldiphosphodolichol + GDP + H+  (cytosol)
   Genes: ALG1

8. MAR07267, EC 2.4.1.132
   beta-D-mannosyldiacetylchitobiosyldiphosphodolichol + GDP-mannose -> alpha-D-mannosyl-beta-D-mannosyl-diacetylchitobiosyldiphosphodolichol + GDP + H+  (cytosol)
   Genes: ALG2

9. MAR07268, EC 2.4.1.257
   alpha-D-mannosyl-beta-D-mannosyl-diacetylchitobiosyldiphosphodolichol + GDP-mannose -> G00005 + GDP + H+  (cytosol)
   Genes: ALG2

10. MAR07269, EC 2.4.1.131
   G00005 + GDP-mannose -> G10526 + GDP + H+  (cytosol)
   Genes: ALG11

11. MAR07270, EC 2.4.1.131
   G10526 + GDP-mannose -> G00006 + GDP + H+  (cytosol)
   Genes: ALG11

12. MAR07271, EC 2.4.1.83
   dolichyl-phosphate + GDP-mannose -> dolichyl-phosphate-D-mannose + GDP  (cytosol)
   Genes: (DPM1 and DPM2 and DPM3) or ALG12

13. UDPglucose:Dolichyl-Phosphate Beta-D-Glucosyltransferase (Liver), EC 2.4.1.117
   dolichyl-phosphate + UDP-glucose -> UDP + dolichyl-D-glucosyl-phosphate  (cytosol)
   Genes: ALG5
   Evidence: PMID 8280060

14. Dolichyl Beta-D-Glucosyl Phosphate Flippase (Liver)
   dolichyl-D-glucosyl-phosphate [cytosol] -> dolichyl-D-glucosyl-phosphate [endoplasmic reticulum]
   Evidence: PMID 12137737

15. MAR07279, EC 2.4.1.267
   dolichyl-D-glucosyl-phosphate + G00007 -> dolichyl-phosphate + G10598 + H+  (endoplasmic reticulum)
   Genes: ALG6

16. MAR07278, EC 2.4.1.117
   dolichyl-phosphate + UDP-glucose -> dolichyl-D-glucosyl-phosphate + UDP  (endoplasmic reticulum)
   Genes: ALG5

17. MAR07280, EC 2.4.1.265
   dolichyl-D-glucosyl-phosphate + G10598 -> dolichyl-phosphate + G10599 + H+  (endoplasmic reticulum)
   Genes: ALG8

18. MAR07281, EC 2.4.1.256
   dolichyl-D-glucosyl-phosphate + G10599 -> (Glc)3 (GlcNAc)2 (Man)9 (PP-Dol)1 + dolichyl-phosphate + H+  (endoplasmic reticulum)
   Genes: ALG10 or ALG10B or ALG8

19. MAR07285, EC 2.4.99.18
   (Glc)3 (GlcNAc)2 (Man)9 (PP-Dol)1 + [protein]-L-asparagine -> (alpha-D-Glucosyl)3-(alpha-D-mannosyl)8-beta-D-mannosyl-diacetylchitobiosyl-L-asparagine (protein) + dolichyl-diphosphate + H+  (endoplasmic reticulum)
   Genes: (RPN2 and DAD1 and STT3A and RPN1 and DDOST) or (TUSC3 and RPN2 and DAD1 and STT3B and RPN1 and DDOST)

20. MAR07286, EC 3.2.1.106
   (alpha-D-Glucosyl)3-(alpha-D-mannosyl)8-beta-D-mannosyl-diacetylchitobiosyl-L-asparagine (protein) + H2O -> (alpha-D-Glucosyl)2-(alpha-D-mannosyl)8-beta-D-mannosyl-diacetylchitobiosyl-L-asparagine (protein) + glucose  (endoplasmic reticulum)
   Genes: MOGS

21. MAR07287, EC 3.2.1.84
   (alpha-D-Glucosyl)2-(alpha-D-mannosyl)8-beta-D-mannosyl-diacetylchitobiosyl-L-asparagine (protein) + H2O -> (alpha-D-Glucosyl)-(alpha-D-mannosyl)8-beta-D-mannosyl-diacetylchitobiosyl-L-asparagine (protein) + glucose  (endoplasmic reticulum)
   Genes: GANAB

22. MAR07288
   (alpha-D-Glucosyl)-(alpha-D-mannosyl)8-beta-D-mannosyl-diacetylchitobiosyl-L-asparagine (protein) + H2O -> glucosyl-(alpha-D-mannosyl)7-beta-D-mannosyl-diacetylchitobiosyl-L-asparagine, isoform C (protein) + mannose  (endoplasmic reticulum)

23. MAR07291, EC 3.2.1.113
   glucosyl-(alpha-D-mannosyl)7-beta-D-mannosyl-diacetylchitobiosyl-L-asparagine, isoform C (protein) + H2O -> glucosyl-(alpha-D-mannosyl)6-beta-D-mannosyl-diacetylchitobiosyl-L-asparagine (protein) + mannose  (endoplasmic reticulum)
   Genes: MAN1A1 or MAN1C1 or MAN1B1 or MAN1A2

24. MAR07289, EC 3.2.1.113
   (alpha-D-Glucosyl)-(alpha-D-mannosyl)8-beta-D-mannosyl-diacetylchitobiosyl-L-asparagine (protein) + H2O -> glucosyl-(alpha-D-mannosyl)7-beta-D-mannosyl-diacetylchitobiosyl-L-asparagine, isoform B (protein) + mannose  (endoplasmic reticulum)
   Genes: MAN1A1 or MAN1C1 or MAN1B1 or MAN1A2

25. MAR07292
   glucosyl-(alpha-D-mannosyl)7-beta-D-mannosyl-diacetylchitobiosyl-L-asparagine, isoform B (protein) + H2O -> glucosyl-(alpha-D-mannosyl)6-beta-D-mannosyl-diacetylchitobiosyl-L-asparagine (protein) + mannose  (endoplasmic reticulum) Closed in the default model.

26. MAR07290
   (alpha-D-Glucosyl)-(alpha-D-mannosyl)8-beta-D-mannosyl-diacetylchitobiosyl-L-asparagine (protein) + H2O -> (alpha-D-mannosyl)8-beta-D-mannosyl-diacetylchitobiosyl-L-asparagine (protein) + glucose  (endoplasmic reticulum)

27. MAR07293, EC 3.2.1.113
   (alpha-D-mannosyl)8-beta-D-mannosyl-diacetylchitobiosyl-L-asparagine (protein) + H2O -> (alpha-D-mannosyl)7-beta-D-mannosyl-diacetylchitobiosyl-L-asparagine, isoform B (protein) + mannose  (endoplasmic reticulum)
   Genes: MAN1A1 or MAN1C1 or MAN1B1 or MAN1A2

28. MAR08691
   dolichyl-diphosphate + H2O -> dolichyl-phosphate + H+ + Pi  (endoplasmic reticulum)
   Genes: DOLPP1

29. MAR08692
   dolichyl-D-glucosyl-phosphate + H2O -> dolichyl-phosphate + glucose + H+  (endoplasmic reticulum) Closed in the default model.

30. MAR07275, EC 2.4.1.259
   dolichyl-phosphate-D-mannose + G10595 -> dolichyl-phosphate + G10596 + H+  (endoplasmic reticulum)
   Genes: (DPM1 and DPM2 and DPM3) or ALG9

31. MAR07276, EC 2.4.1.260
   dolichyl-phosphate-D-mannose + G10596 -> dolichyl-phosphate + G10597 + H+  (endoplasmic reticulum)
   Genes: ALG12 or ALG3

32. MAR07277, EC 2.4.1.261
   dolichyl-phosphate-D-mannose + G10597 -> dolichyl-phosphate + G00007 + H+  (endoplasmic reticulum)
   Genes: ALG9

33. MAR07301
   (alpha-D-Glucosyl)3-(alpha-D-mannosyl)8-beta-D-mannosyl-diacetylchitobiosyl-L-asparagine (protein) + 4 H2O -> (alpha-D-mannosyl)7-beta-D-mannosyl-diacetylchitobiosyl-L-asparagine, isoform A (protein) + 3 glucose + mannose  (Golgi apparatus) Closed in the default model.

34. MAR07310, EC 3.2.1.113
   (alpha-D-mannosyl)7-beta-D-mannosyl-diacetylchitobiosyl-L-asparagine, isoform A (protein) + H2O -> (alpha-D-mannosyl)6-beta-D-mannosyl-diacetylchitobiosyl-L-asparagine (protein) (A) + mannose  (Golgi apparatus)
   Genes: MAN1A1 or MAN1C1 or MAN1B1 or MAN1A2

35. MAR07315, EC 3.2.1.113
   (alpha-D-mannosyl)6-beta-D-mannosyl-diacetylchitobiosyl-L-asparagine (protein) (A) + H2O -> (alpha-D-mannosyl)5-beta-D-mannosyl-diacetylchitobiosyl-L-asparagine (protein) (C) + mannose  (Golgi apparatus)
   Genes: MAN1A1 or MAN1C1 or MAN1B1 or MAN1A2

36. MAR07320, EC 3.2.1.113
   (alpha-D-mannosyl)5-beta-D-mannosyl-diacetylchitobiosyl-L-asparagine (protein) (C) + H2O -> (alpha-D-mannosyl)4-beta-D-mannosyl-diacetylchitobiosyl-L-asparagine (protein) + mannose  (Golgi apparatus)
   Genes: MAN1A1 or MAN1C1 or MAN1B1 or MAN1A2

37. MAR07323, EC 2.4.1.101
   (alpha-D-mannosyl)4-beta-D-mannosyl-diacetylchitobiosyl-L-asparagine (protein) + UDP-N-acetylglucosamine -> H+ + nm4masn + UDP  (Golgi apparatus)
   Genes: MGAT1

38. MAR07324, EC 3.2.1.114
   2 H2O + nm4masn -> 2 mannose + nm2masn  (Golgi apparatus)
   Genes: MAN2A1 or MAN2A2

39. MAR07325, EC 2.4.1.143
   nm2masn + UDP-N-acetylglucosamine -> H+ + n2m2masn + UDP  (Golgi apparatus)
   Genes: MGAT2

40. MAR07326, EC 2.4.1.144
   n2m2masn + UDP-N-acetylglucosamine -> H+ + n2m2nmasn + UDP  (Golgi apparatus)
   Genes: MGAT3

41. MAR07327, EC 2.4.1.145
   n2m2masn + UDP-N-acetylglucosamine -> G00020 + H+ + UDP  (Golgi apparatus)
   Genes: MGAT4A or MGAT4B or MGAT4C

42. MAR07328, EC 2.4.1.155
   G00020 + UDP-N-acetylglucosamine -> G00021 + H+ + UDP  (Golgi apparatus)
   Genes: MGAT5

43. MAR07329, EC 2.4.1.201
   G00021 + UDP-N-acetylglucosamine -> G00022 + H+ + UDP  (Golgi apparatus)
   Genes: MGAT4C
   Evidence: PMID 10570912

44. MAR07332, EC 2.4.1.68
   GDP-L-fucose + n2m2masn -> fn2m2masn + GDP + H+  (Golgi apparatus)
   Genes: FUT8

45. MAR07333, EC 2.4.1.38
   fn2m2masn + 2 UDP-galactose -> 2 H+ + l2fn2m2masn + 2 UDP  (Golgi apparatus)
   Genes: B4GALT1 or B4GALT2 or B4GALT5 or B4GALT3

46. MAR07334, EC 2.4.99.1
   2 CMP-N-acetylneuraminate + l2fn2m2masn -> 2 CMP + 2 H+ + PA6  (Golgi apparatus)
   Genes: ST6GAL1 or ST6GAL2

47. MAR08693, EC 2.4.1.145
   n2m2masn + UDP-N-acetylglucosamine -> H+ + n3m2masn + UDP  (Golgi apparatus)
   Genes: MGAT4A or MGAT4B or MGAT4C

48. MAR08694, EC 2.4.1.155
   n3m2masn + UDP-N-acetylglucosamine -> H+ + n4m2masn + UDP  (Golgi apparatus)
   Genes: MGAT5

49. MAR08695
   n4m2masn + UDP-N-acetylglucosamine -> H+ + n5m2masn + UDP  (Golgi apparatus)

50. MAR07313, EC 3.2.1.113
   (alpha-D-mannosyl)7-beta-D-mannosyl-diacetylchitobiosyl-L-asparagine, isoform A (protein) + H2O -> (alpha-D-mannosyl)6-beta-D-mannosyl-diacetylchitobiosyl-L-asparagine (protein) (C) + mannose  (Golgi apparatus)
   Genes: MAN1A1 or MAN1C1 or MAN1B1 or MAN1A2

51. MAR07319, EC 3.2.1.113
   (alpha-D-mannosyl)6-beta-D-mannosyl-diacetylchitobiosyl-L-asparagine (protein) (C) + H2O -> (alpha-D-mannosyl)5-beta-D-mannosyl-diacetylchitobiosyl-L-asparagine (protein) (C) + mannose  (Golgi apparatus)
   Genes: MAN1A1 or MAN1C1 or MAN1B1 or MAN1A2

52. MAR07302
   (alpha-D-Glucosyl)2-(alpha-D-mannosyl)8-beta-D-mannosyl-diacetylchitobiosyl-L-asparagine (protein) + 3 H2O -> (alpha-D-mannosyl)7-beta-D-mannosyl-diacetylchitobiosyl-L-asparagine, isoform A (protein) + 2 glucose + mannose  (Golgi apparatus) Closed in the default model.

53. MAR07303
   (alpha-D-Glucosyl)-(alpha-D-mannosyl)8-beta-D-mannosyl-diacetylchitobiosyl-L-asparagine (protein) + 2 H2O -> (alpha-D-mannosyl)7-beta-D-mannosyl-diacetylchitobiosyl-L-asparagine, isoform A (protein) + glucose + mannose  (Golgi apparatus) Closed in the default model.

54. MAR07304
   glucosyl-(alpha-D-mannosyl)7-beta-D-mannosyl-diacetylchitobiosyl-L-asparagine, isoform C (protein) + 2 H2O -> (alpha-D-mannosyl)6-beta-D-mannosyl-diacetylchitobiosyl-L-asparagine (protein) (C) + glucose + mannose  (Golgi apparatus) Closed in the default model.

55. MAR07305
   glucosyl-(alpha-D-mannosyl)7-beta-D-mannosyl-diacetylchitobiosyl-L-asparagine, isoform B (protein) + 2 H2O -> (alpha-D-mannosyl)6-beta-D-mannosyl-diacetylchitobiosyl-L-asparagine (protein) (B2) + glucose + mannose  (Golgi apparatus)

56. MAR07317, EC 3.2.1.113
   (alpha-D-mannosyl)6-beta-D-mannosyl-diacetylchitobiosyl-L-asparagine (protein) (B2) + H2O -> (alpha-D-mannosyl)5-beta-D-mannosyl-diacetylchitobiosyl-L-asparagine (protein) (B1) + mannose  (Golgi apparatus)
   Genes: MAN1A1 or MAN1C1 or MAN1B1 or MAN1A2

57. MAR07321, EC 3.2.1.113
   (alpha-D-mannosyl)5-beta-D-mannosyl-diacetylchitobiosyl-L-asparagine (protein) (B1) + H2O -> (alpha-D-mannosyl)4-beta-D-mannosyl-diacetylchitobiosyl-L-asparagine (protein) + mannose  (Golgi apparatus)
   Genes: MAN1A1 or MAN1C1 or MAN1B1 or MAN1A2

58. MAR07318, EC 3.2.1.113
   (alpha-D-mannosyl)6-beta-D-mannosyl-diacetylchitobiosyl-L-asparagine (protein) (B2) + H2O -> (alpha-D-mannosyl)5-beta-D-mannosyl-diacetylchitobiosyl-L-asparagine (protein) (B2) + mannose  (Golgi apparatus)
   Genes: MAN1A1 or MAN1C1 or MAN1B1 or MAN1A2

59. MAR07322, EC 3.2.1.113
   (alpha-D-mannosyl)5-beta-D-mannosyl-diacetylchitobiosyl-L-asparagine (protein) (B2) + H2O -> (alpha-D-mannosyl)4-beta-D-mannosyl-diacetylchitobiosyl-L-asparagine (protein) + mannose  (Golgi apparatus)
   Genes: MAN1A1 or MAN1C1 or MAN1B1 or MAN1A2

60. MAR07306
   glucosyl-(alpha-D-mannosyl)6-beta-D-mannosyl-diacetylchitobiosyl-L-asparagine (protein) + 2 H2O -> (alpha-D-mannosyl)5-beta-D-mannosyl-diacetylchitobiosyl-L-asparagine (protein) (B1) + glucose + mannose  (Golgi apparatus)

61. MAR07308, EC 3.2.1.113
   (alpha-D-mannosyl)8-beta-D-mannosyl-diacetylchitobiosyl-L-asparagine (protein) + H2O -> (alpha-D-mannosyl)7-beta-D-mannosyl-diacetylchitobiosyl-L-asparagine, isoform A (protein) + mannose  (Golgi apparatus)
   Genes: MAN1A1 or MAN1C1 or MAN1B1 or MAN1A2

62. MAR07309, EC 3.2.1.113
   (alpha-D-mannosyl)8-beta-D-mannosyl-diacetylchitobiosyl-L-asparagine (protein) + H2O -> (alpha-D-mannosyl)7-beta-D-mannosyl-diacetylchitobiosyl-L-asparagine, isoform C (protein) + mannose  (Golgi apparatus)
   Genes: MAN1A1 or MAN1C1 or MAN1B1 or MAN1A2

63. MAR07314, EC 3.2.1.113
   (alpha-D-mannosyl)7-beta-D-mannosyl-diacetylchitobiosyl-L-asparagine, isoform C (protein) + H2O -> (alpha-D-mannosyl)6-beta-D-mannosyl-diacetylchitobiosyl-L-asparagine (protein) (C) + mannose  (Golgi apparatus)
   Genes: MAN1A1 or MAN1C1 or MAN1B1 or MAN1A2

64. MAR07311, EC 3.2.1.113
   (alpha-D-mannosyl)7-beta-D-mannosyl-diacetylchitobiosyl-L-asparagine, isoform B (protein) + H2O -> (alpha-D-mannosyl)6-beta-D-mannosyl-diacetylchitobiosyl-L-asparagine (protein) (B1) + mannose  (Golgi apparatus)
   Genes: MAN1A1 or MAN1C1 or MAN1B1 or MAN1A2

65. MAR07316, EC 3.2.1.113
   (alpha-D-mannosyl)6-beta-D-mannosyl-diacetylchitobiosyl-L-asparagine (protein) (B1) + H2O -> (alpha-D-mannosyl)5-beta-D-mannosyl-diacetylchitobiosyl-L-asparagine (protein) (B1) + mannose  (Golgi apparatus)
   Genes: MAN1A1 or MAN1C1 or MAN1B1 or MAN1A2

66. MAR07312, EC 3.2.1.113
   (alpha-D-mannosyl)7-beta-D-mannosyl-diacetylchitobiosyl-L-asparagine, isoform B (protein) + H2O -> (alpha-D-mannosyl)6-beta-D-mannosyl-diacetylchitobiosyl-L-asparagine (protein) (B2) + mannose  (Golgi apparatus)
   Genes: MAN1A1 or MAN1C1 or MAN1B1 or MAN1A2

67. MAR07580, EC 3.2.1.51
   H2O + PA6 -> 6-deoxy-L-galactose + de-Fuc form of PA6  (extracellular)
   Genes: FUCA2 or FUCA1

68. MAR07582, EC 3.2.1.51
   H2O + PA6 -> 6-deoxy-L-galactose + de-Fuc form of PA6  (lysosome)
   Genes: FUCA2 or FUCA1

69. MAR07574, EC 3.5.1.26
   de-Fuc form of PA6 + H2O -> [protein]-L-asparagine + de-Fuc form of PA6 (wo peptide linkage)  (lysosome)
   Genes: AGA

70. MAR07575, EC 3.2.1.96
   de-Fuc form of PA6 (wo peptide linkage) + H2O -> de-Fuc, GlcNAc removed PA6 (wo peptide linkage) + N-acetylglucosamine  (lysosome)
   Genes: ENGASE

71. MAR07576, EC 3.4.16.5, 3.2.1.18, 3.2.1.23
   de-Fuc, GlcNAc removed PA6 (wo peptide linkage) + 2 H2O -> l2n2m2mn + 2 N-acetylneuraminate  (lysosome)
   Genes: CTSA or NEU2 or NEU3 or GLB1 or NEU4 or NEU1

72. MAR07577, EC 3.1.6.4, 3.2.1.18, 3.2.1.23, 3.4.16.5
   2 H2O + l2n2m2mn -> 2 galactose + n2m2mn  (lysosome)
   Genes: CTSA and GALNS and GLB1 and NEU1

73. MAR07578, EC 3.2.1.52
   2 H2O + n2m2mn -> (alpha-D-mannosyl)2-beta-D-mannosyl-N-acetylglucosamine + 2 N-acetylglucosamine  (lysosome)
   Genes: HEXB or HEXD or HEXA

74. MAR07428, EC 3.2.1.24
   (alpha-D-mannosyl)2-beta-D-mannosyl-N-acetylglucosamine + 2 H2O -> beta-1,4-mannose-N-acetylglucosamine + 2 mannose  (lysosome)
   Genes: MAN2B2 or MAN2B1 or MAN2C1

75. MAR07429, EC 3.2.1.25
   beta-1,4-mannose-N-acetylglucosamine + H2O -> mannose + N-acetylglucosamine  (lysosome)
   Genes: MANBA

76. MAR07585, EC 3.5.1.26
   H2O + n2m2nmasn -> [protein]-L-asparagine + n2m2nm  (lysosome)
   Genes: AGA

77. MAR07586
   H2O + n2m2nm -> n2m2nmn + N-acetylglucosamine  (lysosome)
   Genes: ENGASE

78. MAR07587, EC 3.2.1.52
   3 H2O + n2m2nmn -> (alpha-D-mannosyl)2-beta-D-mannosyl-N-acetylglucosamine + 3 N-acetylglucosamine  (lysosome)
   Genes: HEXB or HEXD or HEXA

79. MAR01532, EC 2.5.1.10
   PPi + trans,trans,cis-geranyl-geranyl-pp <-> dimethylallyl-PP + farnesyl-PP  (cytosol)
   Genes: GGPS1 or FDPS
   Evidence: PMID 9741684, 9054372

80. Farnesyltranstransferase (Trans, Trans, Cis-Geranylgeranyl Diphosphate-Generating), EC 6.3.2.17
   farnesyl-PP + isopentenyl-pPP -> PPi + trans,trans,cis-geranyl-geranyl-pp  (cytosol)

81. MAR07254, EC 2.5.1.87
   16 isopentenyl-pPP + trans,trans,cis-geranyl-geranyl-pp -> dehydrodolichol-diphosphate + 16 PPi  (cytosol)
   Genes: DHDDS Closed in the default model.

82. MAR07258
   dehydrodolichol-diphosphate + H2O -> dehydrodolichol-phosphate + H+ + Pi  (cytosol) Closed in the default model.

83. MAR07259
   dehydrodolichol-phosphate + H2O -> dehydrodolichol + Pi  (cytosol) Closed in the default model.

84. MAR07260
   dehydrodolichol + H+ + NADPH -> dolichol + NADP+  (cytosol) Closed in the default model.

Genes: GGPS1, FDPS, DHDDS, ALG10, DOLK, DPAGT1, ALG13, ALG14, ALG1, ALG2, ALG11, DPM1, DPM2, DPM3, ALG12, ALG3, ALG9, ALG5, ALG6, ALG8, ALG10B, RPN2, DAD1, STT3A, RPN1, DDOST, TUSC3, STT3B, MOGS, GANAB, MAN1A1, MAN1C1, MAN1B1, MAN1A2, MGAT1, MAN2A1, MAN2A2, MGAT2, MGAT3, MGAT4A, MGAT4B, MGAT4C, MGAT5, FUT8, B4GALT1, B4GALT2, B4GALT5, B4GALT3, ST6GAL1, ST6GAL2, MAN2B2, MAN2B1, MAN2C1, MANBA, AGA, ENGASE, CTSA, NEU2, NEU3, GLB1, NEU4, NEU1, GALNS, HEXB, HEXD, HEXA, FUCA2, FUCA1, DOLPP1

Subsystem: N-glycan metabolism